BIGb0393 (Mvgnu/glyclact): Fructose and mannose metabolism
Organism: an organism or community that the file does not name
7 reactions and 6 genes.
The model file names no subsystems; reactions are grouped by the subsystem or pathway that their identifiers have in BiGG, VMH, KEGG or MetaCyc, so a group may be only a fragment of its pathway.

reaction | equation | compartment | EC | gene rule | PMID
A6PAG | ATP + D-Galactose => ADP + D-Galactose 6-phosphate + H+ | cytosol | - | - | -
CD6P | CTP + D-Fructose 6-phosphate => CDP + D-Fructose 1,6-bisphosphate + H+ | cytosol | - | MLEJPJDI_03854 | -
FBA2: D Fructose 1 phosphate D glyceraldehyde 3 phosphate lyase | D-Fructose 1-phosphate <=> Dihydroxyacetone phosphate + D-Glyceraldehyde | cytosol | 4.1.2.13 | MLEJPJDI_00389 or MLEJPJDI_01360 or MLEJPJDI_01361 or MLEJPJDI_03857 or MLEJPJDI_03985 | -
ID6P | D-Fructose 6-phosphate + ITP => D-Fructose 1,6-bisphosphate + H+ + IDP | cytosol | - | MLEJPJDI_03854 | -
MAN1PT: Mannose 1 phosphate guanylyltransferase | GTP + H+ + D-Mannose 1-phosphate => GDP-D-mannose + Diphosphate | cytosol | 2.7.7.13 | - | -
SBTD_D2: D sorbitol dehydrogenase  D fructose producing | Nicotinamide adenine dinucleotide + D-Sorbitol => D-Fructose + H+ + Nicotinamide adenine dinucleotide - reduced | cytosol | 1.1.1.14, 1.1.1.15 | - | -
r0191: UTP:D-fructose-6-phosphate 1-phosphotransferase EC:2.7.1.11 | D-Fructose 6-phosphate + UTP => D-Fructose 1,6-bisphosphate + H+ + UDP | cytosol | - | MLEJPJDI_03854 | -

Genes: MLEJPJDI_03854, MLEJPJDI_00389, MLEJPJDI_01360, MLEJPJDI_01361, MLEJPJDI_03857, MLEJPJDI_03985